Glycerolipid metabolism in Klebsiella pneumoniae subsp. pneumoniae 1084
Subsystem of Path2Models BMID000000142141, a genome-scale metabolic model of Klebsiella pneumoniae subsp. pneumoniae 1084. It holds 13 reactions and 18 genes.
The model assigns no subsystems; reactions are grouped by the KEGG pathway of their KEGG reaction, so a group may be only a fragment of its pathway. Arrows are two-way because the pipeline did not curate directions.

- H(+) + 3-phospho-D-glycerate + ADP <-> D-glycerate + ATP in the intracellular. ATP:(R)-glycerate 3-phosphotransferase (EC 2.7.1.31), encoded by A79E_0579 or A79E_0968 or A79E_3793.
- H2O + D-glyceraldehyde + NAD(+) <-> 2 H(+) + NADH(2-) + D-glycerate in the intracellular. D-Glyceraldehyde:NAD+ oxidoreductase (EC 1.2.1.3), encoded by A79E_1108.
- H(+) + NADH(2-) + glycerone <-> NAD(+) + alditol in the intracellular. glycerol:NAD+ 2-oxidoreductase (EC 1.1.1.1, 1.1.1.14, 1.1.1.287, 1.1.1.6, 1.1.99.22), encoded by A79E_0623 or A79E_4947.
- H(+) + sn-glycerol 3-phosphate(2-) + ADP <-> ATP + alditol in the intracellular. ATP:glycerol 3-phosphotransferase (EC 2.7.1.30), encoded by A79E_0102 or A79E_3643.
- H(+) + glycerone + NADPH <-> NADP(+) + alditol in the intracellular. glycerol:NADP+ 2-oxidoreductase (glycerone-forming) (EC 1.1.1.-, 1.1.1.156), encoded by A79E_0623 or A79E_4947.
- H2O + sn-glycerol 3-phosphate(2-) <-> alditol + phosphate in the intracellular. sn-glycerol-3-phosphate phosphohydrolase (EC 3.1.3.21), encoded by A79E_0102 or A79E_3643.
- H(+) + ADP + glycerone phosphate <-> ATP + glycerone in the intracellular. ATP:glycerone phosphotransferase (EC 2.7.1.29), encoded by A79E_0619 or A79E_0621.
- 3-[alpha-D-galactosyl-(1->6)-beta-D-galactosyl]-1,2-diacyl-sn-glycerol + H2O <-> D-galactopyranose + 1,2-diacyl-3-beta-D-galactosyl-sn-glycerol in the intracellular. Digalactosyl-diacylglycerol galactohydrolase (EC 3.2.1.22), encoded by A79E_4684 or A79E_4984.
- a 1,2-diacylglycerol-3-phosphate + CoA <-> 1-acyl-sn-glycerol 3-phosphate + acyl-CoA in the intracellular. acyl-CoA:1-acyl-sn-glycerol-3-phosphate 2-O-acyltransferase (EC 2.3.1.51), encoded by A79E_0686.
- CoA + 1-acyl-sn-glycerol 3-phosphate <-> acyl-CoA + sn-glycerol 3-phosphate(2-) in the intracellular. acyl-CoA:sn-glycerol-3-phosphate 1-O-acyltransferase (EC 2.3.1.15), encoded by A79E_0658 or A79E_3142 or A79E_4762.
- Diglucosyl-diacylglycerol + sn-glycerol 3-phosphate(2-) <-> Glycerophosphoglycoglycerolipid + 1,2-diacyl-sn-glycerol in the intracellular. Phosphatidylglycerol:membrane-derived-oligosaccharide-D-glucose glycerophosphotransferase (EC 2.7.8.20), encoded by A79E_4340.
- H(+) + a 1,2-diacylglycerol-3-phosphate + ADP <-> ATP + 1,2-diacyl-sn-glycerol in the intracellular. ATP:1,2-diacylglycerol 3-phosphotransferase (EC 2.7.1.107), encoded by A79E_4761.
- 1,2-diacyl-sn-glycerol + phosphate <-> a 1,2-diacylglycerol-3-phosphate + H2O in the intracellular. 1,2-diacyl-sn-glycerol 3-phosphate phosphohydrolase (EC 3.1.3.4, 3.1.3.81), encoded by A79E_4761.

Genes: A79E_0579, A79E_0968, A79E_3793, A79E_0686, A79E_0658, A79E_3142, A79E_4762, A79E_0619, A79E_0621, A79E_0102, A79E_3643, A79E_0623, A79E_4947, A79E_1108, A79E_4684, A79E_4984, A79E_4340, A79E_4761